One subsystem of Path2Models BMID000000142259, a genome-scale metabolic model of Edwardsiella tarda C07-087: 28 reactions and 17 genes.
The model assigns no subsystems; reactions are grouped by the KEGG pathway of their KEGG reaction, so a group may be only a fragment of its pathway. Arrows are two-way because the pipeline did not curate directions.

reaction | equation | compartment | EC | gene rule | PMID
R07764 | H2O + (2E)-Octadecenoyl-[acp] ⇌ 3-Hydroxyoctadecanoyl-[acp] | intracellular | 4.2.1.134 | ETAC_03615 | -
R07763 | H(+) + 3-Oxostearoyl-[acp] + NADPH ⇌ 3-Hydroxyoctadecanoyl-[acp] + NADP(+) | intracellular | 1.1.1.100 | ETAC_03960 or ETAC_09970 or ETAC_11395 | -
(3R)-3-Hydroxypalmitoyl-[acyl-carrier-protein]:NADP+ oxidoreductase | H(+) + 3-oxopalmitoyl-[acyl-carrier protein] + NADPH ⇌ (3R)-3-Hydroxypalmitoyl-[acyl-carrier protein] + NADP(+) | intracellular | 1.1.1.100, 2.3.1.85, 2.3.1.86 | ETAC_03960 or ETAC_09970 or ETAC_11395 | -
(3R)-3-Hydroxypalmitoyl-[acyl-carrier-protein] hydro-lyase | H2O + trans-Hexadec-2-enoyl-[acp] ⇌ (3R)-3-Hydroxypalmitoyl-[acyl-carrier protein] | intracellular | 2.3.1.85, 2.3.1.86, 4.2.1.59, 4.2.1.61 | ETAC_03615 or ETAC_06000 | -
(3R)-3-Hydroxytetradecanoyl-[acyl-carrier-protein]:NADP+ oxidoreductase | H(+) + 3-Oxotetradecanoyl-[acp] + NADPH ⇌ (3R)-3-Hydroxytetradecanoyl-[acyl-carrier protein] + NADP(+) | intracellular | 1.1.1.100, 2.3.1.85, 2.3.1.86 | ETAC_03960 or ETAC_09970 or ETAC_11395 | -
(3R)-3-Hydroxypalmitoyl-[acyl-carrier-protein] hydro-lyase | H2O + trans-Tetradec-2-enoyl-[acp] ⇌ (3R)-3-Hydroxytetradecanoyl-[acyl-carrier protein] | intracellular | 2.3.1.85, 2.3.1.86, 4.2.1.59, 4.2.1.61 | ETAC_03615 or ETAC_06000 | -
(3R)-3-Hydroxydodecanoyl-[acyl-carrier-protein]:NADP+ oxidoreductase | H(+) + 3-Oxododecanoyl-[acp] + NADPH ⇌ (R)-3-Hydroxydodecanoyl-[acp] + NADP(+) | intracellular | 1.1.1.100, 2.3.1.85, 2.3.1.86 | ETAC_03960 or ETAC_09970 or ETAC_11395 | -
(3R)-3-Hydroxybutanoyl-[acyl-carrier-protein] hydro-lyase | H2O + trans-Dodec-2-enoyl-[acp] ⇌ (R)-3-Hydroxydodecanoyl-[acp] | intracellular | 2.3.1.85, 2.3.1.86, 4.2.1.58, 4.2.1.59, 4.2.1.60, 4.2.1.61 | ETAC_03615 or ETAC_06000 | -
(3R)-3-Hydroxydecanoyl-[acyl-carrier-protein]:NADP+ oxidoreductase | H(+) + 3-Oxodecanoyl-[acp] + NADPH ⇌ (3R)-3-Hydroxydecanoyl-[acyl-carrier protein] + NADP(+) | intracellular | 1.1.1.100, 2.3.1.85, 2.3.1.86 | ETAC_03960 or ETAC_09970 or ETAC_11395 | -
(3R)-3-Hydroxybutanoyl-[acyl-carrier-protein] hydro-lyase | H2O + trans-Dec-2-enoyl-[acp] ⇌ (3R)-3-Hydroxydecanoyl-[acyl-carrier protein] | intracellular | 2.3.1.85, 2.3.1.86, 4.2.1.58, 4.2.1.59, 4.2.1.60, 4.2.1.61 | ETAC_03615 or ETAC_06000 | -
(3R)-3-Hydroxyoctanoyl-[acyl-carrier-protein]:NADP+ oxidoreductase | H(+) + 3-Oxooctanoyl-[acp] + NADPH ⇌ (3R)-3-Hydroxyoctanoyl-[acyl-carrier protein] + NADP(+) | intracellular | 1.1.1.100, 2.3.1.85, 2.3.1.86 | ETAC_03960 or ETAC_09970 or ETAC_11395 | -
(3R)-3-Hydroxybutanoyl-[acyl-carrier-protein] hydro-lyase | H2O + trans-Oct-2-enoyl-[acp] ⇌ (3R)-3-Hydroxyoctanoyl-[acyl-carrier protein] | intracellular | 2.3.1.85, 2.3.1.86, 4.2.1.58, 4.2.1.59, 4.2.1.61 | ETAC_03615 or ETAC_06000 | -
(3R)-3-Hydroxyhexanoyl-[acyl-carrier-protein]:NADP+ oxidoreductase | H(+) + 3-Oxohexanoyl-[acp] + NADPH ⇌ (R)-3-Hydroxyhexanoyl-[acp] + NADP(+) | intracellular | 1.1.1.100, 2.3.1.85, 2.3.1.86 | ETAC_03960 or ETAC_09970 or ETAC_11395 | -
(3R)-3-Hydroxybutanoyl-[acyl-carrier-protein] hydro-lyase | H2O + trans-Hex-2-enoyl-[acp] ⇌ (R)-3-Hydroxyhexanoyl-[acp] | intracellular | 2.3.1.85, 2.3.1.86, 4.2.1.58, 4.2.1.59 | ETAC_03615 or ETAC_06000 | -
(3R)-3-Hydroxybutanoyl-[acyl-carrier protein]:NADP+ oxidoreductase | H(+) + acetoacetyl-[acyl-carrier protein] + NADPH ⇌ NADP(+) + (3R)-3-Hydroxybutanoyl-[acyl-carrier protein] | intracellular | 1.1.1.100, 2.3.1.85, 2.3.1.86 | ETAC_03960 or ETAC_09970 or ETAC_11395 | -
(3R)-3-Hydroxybutanoyl-[acyl-carrier-protein] hydro-lyase | H2O + But-2-enoyl-[acyl-carrier protein] ⇌ (3R)-3-Hydroxybutanoyl-[acyl-carrier protein] | intracellular | 4.2.1.58, 4.2.1.59 | ETAC_03615 or ETAC_06000 | -
acetyl-CoA:[acyl-carrier-protein] S-acetyltransferase | CoA + acetyl-[acyl-carrier protein] ⇌ acetyl-CoA(4-) + holo-[acyl-carrier protein] | intracellular | 2.3.1.179, 2.3.1.180, 2.3.1.38, 2.3.1.41, 2.3.1.85, 2.3.1.86 | ETAC_09980 | -
R07762 | CO(2) + 3-Oxostearoyl-[acp] + holo-[acyl-carrier protein] ⇌ carboxyacetyl-[acyl-carrier protein] + palmitoyl-[acyl-carrier protein] | intracellular | 2.3.1.179, 2.3.1.199, 2.3.1.41 | ETAC_03955 or ETAC_09960 or ETAC_03970 or ETAC_11465 | -
Acyl-[acyl-carrier-protein]:malonyl-[acyl-carrier-protein] C-acyltransferase (decarboxylating) | acetyl-[acyl-carrier protein] + carboxyacetyl-[acyl-carrier protein] ⇌ acetoacetyl-[acyl-carrier protein] + CO(2) + holo-[acyl-carrier protein] | intracellular | 2.3.1.179, 2.3.1.180, 2.3.1.41, 2.3.1.85, 2.3.1.86 | ETAC_09980 or ETAC_03970 or ETAC_11465 or ETAC_03955 or ETAC_09960 | -
Tetradecanoyl-[acyl-carrier protein]:malonyl-[acyl-carrier-protein] C-acyltransferase (decarboxylating) | CO(2) + 3-oxopalmitoyl-[acyl-carrier protein] + holo-[acyl-carrier protein] ⇌ carboxyacetyl-[acyl-carrier protein] + myristoyl-[acyl-carrier protein] | intracellular | 2.3.1.179, 2.3.1.180, 2.3.1.41, 2.3.1.85, 2.3.1.86 | ETAC_03955 or ETAC_09960 or ETAC_03970 or ETAC_11465 | -
dodecanoyl-[acyl-carrier-protein]:malonyl-[acyl-carrier-protein] C-acyltransferase (decarboxylating) | CO(2) + 3-Oxotetradecanoyl-[acp] + holo-[acyl-carrier protein] ⇌ carboxyacetyl-[acyl-carrier protein] + a dodecanoyl-[acp] | intracellular | 2.3.1.179, 2.3.1.180, 2.3.1.41, 2.3.1.85, 2.3.1.86 | ETAC_03955 or ETAC_09960 or ETAC_03970 or ETAC_11465 | -
Decanoyl-[acyl-carrier protein]:malonyl-[acyl-carrier-protein] C-acyltransferase (decarboxylating) | CO(2) + 3-Oxododecanoyl-[acp] + holo-[acyl-carrier protein] ⇌ decanoyl-[acyl-carrier protein] + carboxyacetyl-[acyl-carrier protein] | intracellular | 2.3.1.179, 2.3.1.180, 2.3.1.41, 2.3.1.85, 2.3.1.86 | ETAC_03955 or ETAC_09960 or ETAC_03970 or ETAC_11465 | -
Octanoyl-[acyl-carrier protein]:malonyl-[acyl-carrier-protein] C-acyltransferase (decarboxylating) | CO(2) + 3-Oxodecanoyl-[acp] + holo-[acyl-carrier protein] ⇌ carboxyacetyl-[acyl-carrier protein] + octanoyl-[acyl-carrier protein] | intracellular | 2.3.1.179, 2.3.1.180, 2.3.1.41, 2.3.1.85, 2.3.1.86 | ETAC_03955 or ETAC_09960 or ETAC_03970 or ETAC_11465 | -
hexanoyl-[acyl-carrier protein]:malonyl-[acyl-carrier-protein] C-acyltransferase (decarboxylating) | CO(2) + 3-Oxooctanoyl-[acp] + holo-[acyl-carrier protein] ⇌ carboxyacetyl-[acyl-carrier protein] + Hexanoyl-[acp] | intracellular | 2.3.1.179, 2.3.1.180, 2.3.1.41, 2.3.1.85, 2.3.1.86 | ETAC_03955 or ETAC_09960 or ETAC_03970 or ETAC_11465 | -
butyryl-[acyl-carrier protein]:malonyl-[acyl-carrier-protein] C-acyltransferase (decarboxylating) | CO(2) + 3-Oxohexanoyl-[acp] + holo-[acyl-carrier protein] ⇌ carboxyacetyl-[acyl-carrier protein] + Butyryl-[acp] | intracellular | 2.3.1.179, 2.3.1.180, 2.3.1.41, 2.3.1.85, 2.3.1.86 | ETAC_03955 or ETAC_09960 or ETAC_03970 or ETAC_11465 | -
Malonyl-CoA:[acyl-carrier-protein] S-malonyltransferase | CoA + carboxyacetyl-[acyl-carrier protein] ⇌ malonyl-CoA(5-) + holo-[acyl-carrier protein] | intracellular | 2.3.1.0, 2.3.1.39, 2.3.1.85, 2.3.1.86 | ETAC_09975 | -
Acetyl-CoA:carbon-dioxide ligase (ADP-forming) | H(+) + malonyl-CoA(5-) + ADP + phosphate ⇌ acetyl-CoA(4-) + ATP + bicarbonate | intracellular | 6.4.1.2 | ETAC_03640 or ETAC_11425 or ETAC_14995 or ETAC_15000 | -
Palmitate:CoA ligase (AMP-forming) | diphosphate(3-) + AMP + palmitoyl-CoA ⇌ palmitate + CoA + ATP | intracellular | 6.2.1.12, 6.2.1.3 | ETAC_03020 or ETAC_06860 | -

Subsystem: Fatty acid biosynthesis